# Cardiolipin Biosynthesis CL(18:4(6Z,9Z,12Z,15Z)/18:2(9Z,12Z)/20:4(5Z,8Z,11Z,14Z)/22:6(4Z,7Z,10Z,13Z,16Z,19Z)) (SMP0219965)

Organism: Homo sapiens
Category: Metabolite Pathway / Metabolic

## Summary
Cardiolipin (CL) is an important component of the inner mitochondrial membrane where it constitutes about 20% of the total lipid composition. It is essential for the optimal function of numerous enzymes that are involved in mitochondrial energy metabolism (Wikipedia). Cardiolipin biosynthesis occurs mainly in the mitochondria, but there also exists an alternative synthesis route for CDP-diacylglycerol that takes place in the endoplasmic reticulum. This second route may supplement this pathway. All membrane-localized enzymes are coloured dark green in the image. First, dihydroxyacetone phosphate (or glycerone phosphate) from glycolysis is used by the cytosolic enzyme glycerol-3-phosphate dehydrogenase [NAD(+)] to synthesize sn-glycerol 3-phosphate. Second, the mitochondrial outer membrane enzyme glycerol-3-phosphate acyltransferase esterifies an acyl-group to the sn-1 position of sn-glycerol 3-phosphate to form 1-acyl-sn-glycerol 3-phosphate (lysophosphatidic acid or LPA). Third, the enzyme 1-acyl-sn-glycerol-3-phosphate acyltransferase converts LPA into phosphatidic acid (PA or 1,2-diacyl-sn-glycerol 3-phosphate) by esterifying an acyl-group to the sn-2 position of the glycerol backbone. PA is then transferred to the inner mitochondrial membrane to continue cardiolipin synthesis. Fourth, magnesium-dependent phosphatidate cytidylyltransferase catalyzes the conversion of PA into CDP-diacylglycerol. Fifth, CDP-diacylglycerol--glycerol-3-phosphate 3-phosphatidyltransferase synthesizes phosphatidylglycerophosphate (PGP). Sixth, phosphatidylglycerophosphatase and protein-tyrosine phosphatase dephosphorylates PGP to form phosphatidylglycerol (PG). Last, cardiolipin synthase catalyzes the synthesis of cardiolipin by transferring a phosphatidyl group from a second CDP-diacylglycerol to PG. It requires a divalent metal cation cofactor.

## Reactions among these elements
1. Dihydroxyacetone phosphate + NADH => Glycerol 3-phosphate + NAD; enzyme: Glycerol-3-phosphate dehydrogenase [NAD(+)], cytoplasmic (GPD1)
2. Stearidonoyl-CoA + Glycerol 3-phosphate => Coenzyme A + LysoPA(18:4(6Z,9Z,12Z,15Z)/0:0); enzyme: Glycerol-3-phosphate acyltransferase (GPAM)

## Proteins
Glycerol-3-phosphate dehydrogenase [NAD(+)], cytoplasmic (GPD1, P21695); 1-Acyl-sn-glycerol-3-phosphate acyltransferase epsilon (AGPAT5, Q9NUQ2); Phosphatidate cytidylyltransferase 2 (CDS2, O95674); CDP-diacylglycerol--glycerol-3-phosphate 3-phosphatidyltransferase, mitochondrial (PGS1, Q32NB8); Phosphatidylglycerophosphatase and protein-tyrosine phosphatase 1 (PTPMT1, Q8WUK0); Cardiolipin synthase (CRLS1, Q9UJA2); Glycerol-3-phosphate acyltransferase

## Genes in the diagram
GPAM

## Metabolites
CDP-DG(20:4(5Z,8Z,11Z,14Z)/22:6(4Z,7Z,10Z,13Z,16Z,19Z)); Coenzyme A; Cytidine monophosphate; Cytidine triphosphate; Dihydroxyacetone phosphate; Glycerol 3-phosphate; Hydrogen Ion; Linoleoyl-CoA; LysoPA(18:4(6Z,9Z,12Z,15Z)/0:0); NAD; NADH; PA(18:4(6Z,9Z,12Z,15Z)/18:2(9Z,12Z)); PG(16:0/16:0); Phosphate; Pyrophosphate; Stearidonoyl-CoA; Water

## References
PMID 16678169, PMID 21173190, PMID 22409430, PMID 18238778, PMID 24549054, PMID 7772607, PMID 14702039, PMID 17974005